Pathway: Fatty acid metabolism - Streptomyces vinaceusdrappus
KEGG pathway svq01212
Organism: Streptomyces vinaceusdrappus (Prokaryotes > Bacteria > Actinomycetota > Streptomyces)
Derived from the reference map by orthology, which does not show that the pathway is active here.
Only part of this genome's gene assignments is listed here.
Class: Pathway map

[Reactions]
* Acetoacetyl-[acp] => (3R)-3-Hydroxybutanoyl-[acyl-carrier protein]. (3R)-3-Hydroxybutanoyl-[acyl-carrier protein] + NADP+ <=> Acetoacetyl-[acp] + NADPH + H+ (R04533, EC 1.1.1.100). Catalysed by 3-oxoacyl-[acyl-carrier protein] reductase: N6Q81_20930.
* 3-Oxohexanoyl-[acp] => (3R)-3-Hydroxyhexanoyl-[acyl-carrier protein]. (3R)-3-Hydroxyhexanoyl-[acyl-carrier protein] + NADP+ <=> 3-Oxohexanoyl-[acp] + NADPH + H+ (R04953, EC 1.1.1.100). Catalysed by 3-oxoacyl-[acyl-carrier protein] reductase: N6Q81_20930.
* 3-Oxooctanoyl-[acp] => (3R)-3-Hydroxyoctanoyl-[acyl-carrier protein]. (3R)-3-Hydroxyoctanoyl-[acyl-carrier protein] + NADP+ <=> 3-Oxooctanoyl-[acp] + NADPH + H+ (R04536, EC 1.1.1.100). Catalysed by 3-oxoacyl-[acyl-carrier protein] reductase: N6Q81_20930.
* 3-Oxodecanoyl-[acp] => (3R)-3-Hydroxydecanoyl-[acyl-carrier protein]. (3R)-3-Hydroxydecanoyl-[acyl-carrier protein] + NADP+ <=> 3-Oxodecanoyl-[acp] + NADPH (R04534, EC 1.1.1.100). Catalysed by 3-oxoacyl-[acyl-carrier protein] reductase: N6Q81_20930.
* 3-Oxododecanoyl-[acp] => (3R)-3-Hydroxydodecanoyl-[acyl-carrier protein]. (3R)-3-Hydroxydodecanoyl-[acyl-carrier protein] + NADP+ <=> 3-Oxododecanoyl-[acp] + NADPH + H+ (R04964, EC 1.1.1.100). Catalysed by 3-oxoacyl-[acyl-carrier protein] reductase: N6Q81_20930.
* 3-Oxotetradecanoyl-[acp] => (3R)-3-Hydroxytetradecanoyl-[acyl-carrier protein]. (3R)-3-Hydroxytetradecanoyl-[acyl-carrier protein] + NADP+ <=> 3-Oxotetradecanoyl-[acp] + NADPH + H+ (R04566, EC 1.1.1.100). Catalysed by 3-oxoacyl-[acyl-carrier protein] reductase: N6Q81_20930.
* 3-Oxohexadecanoyl-[acp] => (3R)-3-Hydroxypalmitoyl-[acyl-carrier protein]. (3R)-3-Hydroxypalmitoyl-[acyl-carrier protein] + NADP+ <=> 3-Oxohexadecanoyl-[acp] + NADPH + H+ (R04543, EC 1.1.1.100). Catalysed by 3-oxoacyl-[acyl-carrier protein] reductase: N6Q81_20930.
* Hexadecanoic acid => Palmitoyl-CoA. ATP + Hexadecanoic acid + CoA <=> AMP + Palmitoyl-CoA + Diphosphate (R01280, EC 6.2.1.3). Catalysed by long-chain-fatty-acid---CoA ligase: N6Q81_20170, N6Q81_29810.
* 3-Oxostearoyl-[acp] => (3R)-3-Hydroxyoctadecanoyl-[acyl-carrier protein]. 3-Oxostearoyl-[acp] + NADPH + H+ <=> (3R)-3-Hydroxyoctadecanoyl-[acyl-carrier protein] + NADP+ (R07763, EC 1.1.1.100). Catalysed by 3-oxoacyl-[acyl-carrier protein] reductase: N6Q81_20930.
* Links Octadecanoyl-[acyl-carrier protein] and Oleoyl-[acyl-carrier protein]. Octadecanoyl-[acyl-carrier protein] + 2 Reduced ferredoxin + Oxygen + 2 H+ <=> Oleoyl-[acyl-carrier protein] + 2 Oxidized ferredoxin + 2 H2O (R03370, EC 1.14.19.2). Catalysed by acyl-[acyl-carrier protein] desaturase: N6Q81_29385.

[Modules complete in this genome]
* beta-Oxidation, acyl-CoA synthesis (M00086)
